De Novo Triacylglycerol Biosynthesis TG(21:0/a-17:0/i-15:0) (SMP0035596, PW036498)

Organism: Homo sapiens
Category: Metabolic

Summary
A triglyceride (TG, triacylglycerol, TAG, or triacylglyceride) is an ester derived from glycerol and three fatty acids. Triglycerides are the main constituents of body fat in humans and other animals, as well as vegetable fat. They are also present in the blood to enable the bidirectional transference of adipose fat and blood glucose from the liver, and are a major component of human skin oils. (Wikipedia) De novo biosynthesis of triglycerides is also known as the phosphatidic acid pathway, and it is mainly associated with the liver and adipose tissue. All membrane-localized enzymes are coloured dark green in the image. First, dihydroxyacetone phosphate (or glycerone phosphate) from glycolysis is used by the cytosolic enzyme glycerol-3-phosphate dehydrogenase [NAD(+)] to synthesize sn-glycerol 3-phosphate. Second, the mitochondrial outer membrane enzyme glycerol-3-phosphate acyltransferase esterifies an acyl-group to the sn-1 position of sn-glycerol 3-phosphate to form 1-acyl-sn-glycerol 3-phosphate (lysophosphatidic acid or LPA). The next three steps are localized to the endoplasmic reticulum membrane. The enzyme 1-acyl-sn-glycerol-3-phosphate acyltransferase converts LPA into phosphatidic acid (1,2-diacyl-sn-glycerol 3-phosphate) by esterifying an acyl-group to the sn-2 position of the glycerol backbone. Next, magnesium-dependent phosphatidate phosphatase catalyzes the conversion of phosphatidic acid into diacylglycerol. Last, the enzyme diacylglycerol O-acyltransferase synthesizes triacylglycerol from diacylglycerol and a fatty acyl-CoA.

Proteins
Glycerol-3-phosphate acyltransferase 1, mitochondrial (GPAM, Q9HCL2); Glycerol-3-phosphate dehydrogenase [NAD(+)], cytoplasmic (GPD1, P21695); 1-acyl-sn-glycerol-3-phosphate acyltransferase alpha (AGPAT1, Q99943); Diacylglycerol O-acyltransferase 1 (DGAT1, O75907); Phosphatidate phosphatase LPIN1 (LPIN1, Q14693)

Metabolites
Anteisoheptadecanoyl-CoA; Coenzyme A; DG(21:0/a-17:0/0:0); Dihydroxyacetone phosphate; Glycerol 3-phosphate; Heneicosanoyl-CoA; Hydrogen Ion; Isopentadecanoyl-CoA; LPA(21:0/0:0); NAD; NADH; PA(21:0/a-17:0); Phosphate; TG(21:0/a-17:0/i-15:0); Water

Reactions and transport
1. NADH + Dihydroxyacetone phosphate + Hydrogen Ion => NAD + Glycerol 3-phosphate; catalyst: Glycerol-3-phosphate dehydrogenase [NAD(+)], cytoplasmic (GPD1)
2. Heneicosanoyl-CoA + Glycerol 3-phosphate => Coenzyme A + LPA(21:0/0:0); catalyst: Glycerol-3-phosphate acyltransferase 1, mitochondrial (GPAM)
3. Anteisoheptadecanoyl-CoA + LPA(21:0/0:0) => Coenzyme A + PA(21:0/a-17:0); catalyst: 1-acyl-sn-glycerol-3-phosphate acyltransferase alpha (AGPAT1)
4. Water + PA(21:0/a-17:0) => DG(21:0/a-17:0/0:0) + Phosphate; catalyst: Phosphatidate phosphatase LPIN1 (LPIN1)
5. Isopentadecanoyl-CoA + DG(21:0/a-17:0/0:0) => Coenzyme A + TG(21:0/a-17:0/i-15:0); catalyst: Diacylglycerol O-acyltransferase 1 (DGAT1)

Linked pathways
Glycolysis via Dihydroxyacetone phosphate

References
PMID 18238778, PMID 21873652, PMID 16214399, PMID 8944226, PMID 24549054, PMID 7772607, PMID 14702039, PMID 17974005